AGORA2 Comamonas terrigena NBRC 13299: Reactions with no subsystem
Organism: Comamonas terrigena NBRC 13299
17 reactions and 13 genes.

1. ATP synthase (four protons for one ATP), periplasmatic (ATPS4pp)
   ADP [cytosol] + 4 H+ [periplasm] + phosphate [cytosol] -> ATP [cytosol] + H2O [cytosol] + 3 H+ [cytosol]

2. cytochrome-c oxidase (2 protons) (CYO1b), EC 1.9.3.1
   2 Ferrocytochrome C + 2 H+ + 0.5 O2 -> 2 Ferricytochrome c + H2O  (cytosol)
   Genes: (CT3_RS14785 or CT3_RS00075) or CT3_RS07835 or CT3_RS14780 or CT3_RS07840 or CT3_RS07845 or CT3_RS07850 or CT3_RS14765

3. cytochrome-c oxidase (H+/e- = 2), periplasmatic (CYOO3pp)
   2 Ferrocytochrome C [cytosol] + 6 H+ [cytosol] + 0.5 O2 [cytosol] -> 2 Ferricytochrome c [cytosol] + H2O [cytosol] + 4 H+ [periplasm]

4. cytochrome oxidase bd (ubiquinol-8: 2 protons), periplasmatic (CYTBDpp)
   2 H+ [cytosol] + 0.5 O2 [cytosol] + Ubiquinol-8 [cytosol] -> H2O [cytosol] + 2 H+ [periplasm] + Ubiquinone-8 [cytosol]

5. formate dehydrogenase (quinone-8: 2 protons), periplasmatic (FDH2pp)
   Formate [cytosol] + 3 H+ [cytosol] + Ubiquinone-8 [cytosol] -> CO2 [cytosol] + 2 H+ [periplasm] + Ubiquinol-8 [cytosol]

6. ferredoxin oxidoreductase (FRDOr), EC 1.18.1.2
   Reduced ferredoxin + NADP+ <-> Oxidized ferredoxin + H+ + NADPH  (cytosol)
   Genes: msbA

7. hydrogenase (ubiquinone-8: 2 protons), periplasmatic (HYD1pp)
   Hydrogen [cytosol] + 2 H+ [cytosol] + Ubiquinone-8 [cytosol] -> 2 H+ [periplasm] + Ubiquinol-8 [cytosol]

8. NADH dehydrogenase (ubiquinone-8 ) (NADH5), EC 1.6.5.3
   H+ + NADH + Ubiquinone-8 -> NAD+ + Ubiquinol-8  (cytosol)
   Genes: CT3_RS13905

9. NADH dehydrogenase (ubiquinone-8 & 3.5 protons), periplasmatic (NADH6pp)
   4.5 H+ [cytosol] + NADH [cytosol] + Ubiquinone-8 [cytosol] -> 3.5 H+ [periplasm] + NAD+ [cytosol] + Ubiquinol-8 [cytosol]

10. NADH dehydrogenase (demethylmenaquinone-8 & 0 protons) (NADH9), EC 1.6.5.3
   2-Demethylmenaquinone 8 + H+ + NADH -> 2-Demethylmenaquinol 8 + NAD+  (cytosol)
   Genes: CT3_RS13905

11. Nitrate reductase (Ubiquinol-8), periplasmatic (NO3R1pp)
   2 H+ [cytosol] + Nitrate [cytosol] + Ubiquinol-8 [cytosol] -> H2O [cytosol] + 2 H+ [periplasm] + Nitrite [cytosol] + Ubiquinone-8 [cytosol]

12. nitrite Reductase (NADH) (NTRIR2x), EC 1.7.1.15
   5 H+ + 3 NADH + Nitrite -> 2 H2O + 3 NAD+ + Ammonium  (cytosol)
   Genes: CT3_RS00125 and mnmG and rsmG

13. Nitrite reductase (NADP) (NTRIR2y), EC 1.7.1.4
   5 H+ + 3 NADPH + Nitrite -> 2 H2O + 3 NADP+ + Ammonium  (cytosol)
   Genes: mnmG or rsmG

14. cytochrome oxidase bd (menaquinol-8: 2 protons), periplasmatic (CYTBD2pp)
   2 H+ [cytosol] + Menaquinol 8 [cytosol] + 0.5 O2 [cytosol] -> H2O [cytosol] + 2 H+ [periplasm] + Menaquinone 8 [cytosol]

15. NADH dehydrogenase (menaquinone-8 & 0 protons) (NADH10), EC 1.6.5.3
   H+ + Menaquinone 8 + NADH -> Menaquinol 8 + NAD+  (cytosol)
   Genes: CT3_RS13905

16. Nitrate reductase (Menaquinol-8), periplasmatic (NO3R2pp)
   2 H+ [cytosol] + Menaquinol 8 [cytosol] + Nitrate [cytosol] -> H2O [cytosol] + 2 H+ [periplasm] + Menaquinone 8 [cytosol] + Nitrite [cytosol]

17. bio1
   0.0079397 10-Formyltetrahydrofolate + 0.0079397 2-Demethylmenaquinone 8 + 0.0079397 5-Methyltetrahydrofolate + 0.0079397 acyl carrier protein + 0.0018061 Peptidoglycan polymer (n subunits) + 0.0079397 Adenosylcobalamin + 0.26756 L-alanine + 0.0079397 S-Adenosyl-L-methionine + 0.1934 L-arginine + 0.14833 L-asparagine + 0.14833 L-aspartate + 41.2914 ATP + 0.0079397 calcium(2+) + 0.0079397 Chloride + 0.0085871 cardiolipin (tetraoctadecanoyl, n-C18:0) + 0.0085871 cardiolipin (14-methyl-hexadecanoyl, anteiso-C17) + 0.0085871 cardiolipin (15-methyl-hexadecanoyl, iso-C17) + 0.0079397 CoA + 0.0079397 Co2+ + 0.025039 core oligosaccharide lipid A + 0.026124 CTP + 0.0079397 Cu2+ + 0.056954 L-cysteine + 0.0093773 dATP + 0.017492 dCTP + 0.017492 dGTP + DNA replication + 0.02504 dTDP-L-rhamnose + 0.0093773 dTTP + 0.0079397 FAD + 0.0079397 Fe2+ + 0.0079397 Fe3+ + 0.261 L-glutamine + 0.261 L-glutamate + 0.40933 Glycine + 0.0079397 Reduced glutathione + 0.042403 GTP + 41.257 H+ + 0.081948 L-histidine + 0.27043 L-isoleucine + 0.0079397 potassium + 0.02504 KDO(2)-lipid IV(A) with laurate + 0.34746 L-leucine + 0.3237 L-lysine + 0.1135 L-methionine + 0.0079397 magnesium + 0.0079397 Mn2+ + 0.0079397 Menaquinone 8 + 0.0079397 NAD+ + 0.0079397 NADP+ + 0.0085871 phosphatidylethanolamine (dioctadecanoyl, n-C18:0) + 0.0085871 Phosphatidylethanolamine (14-methyl-hexadecanoyl, anteiso-C17) + 0.0085871 Phosphatidylethanolamine (15-methyl-hexadecanoyl, iso-C17) + 0.0085871 Phosphatidylglycerol (dioctadecanoyl, n-C18:0) + 0.0085871 Phosphatidylglycerol (14-methyl-hexadecanoyl, anteiso-C17) + 0.0085871 Phosphatidylglycerol (15-methyl-hexadecanoyl, iso-C17) + 0.17619 L-phenylalanine + 0.0079397 Protoheme + 0.16103 L-proline + Protein biosynthesis + 0.0079397 Putrescine + 0.0079397 Pyridoxal 5-phosphate + 0.0079397 Ubiquinone-8 + 0.0079397 Riboflavin + RNA transcription + 0.21675 L-serine + 0.0079397 Siroheme + 0.0079397 sulfate + 0.0079397 Spermidine + 0.0079397 5,6,7,8-Tetrahydrofolate + 0.0079397 Thiamine diphosphate + 0.18684 L-threonine + 0.054496 L-tryptophan + 0.11104 L-tyrosine + 0.0018061 Undecaprenyl diphosphate + 0.028225 UTP + 0.30772 L-valine + 0.0079397 Zinc -> 0.0072242 Peptidoglycan polymer (n-1 subunits) + 41.257 ADP + 0.0079397 apoprotein + Produced biomass + 0.0079397 Cobinamide + 0.0079397 5,6-Dimethylbenzimidazole + 45.354 H2O + 41.2491 phosphate + 0.18488 Diphosphate  (cytosol)